One subsystem of AGORA2 Acinetobacter baumannii 1656 2, a genome-scale metabolic model of Acinetobacter baumannii 1656 2, version 2.01: 30 reactions and 11 genes.

1. 3-deoxy-D-manno-octulosonic-acid 8-phosphate synthease, reversible, EC 2.5.1.55
   D-Arabinose 5-phosphate + H2O + Phosphoenolpyruvate <=> 3-Deoxy-D-manno-octulosonate 8-phosphate + phosphate  (cytosol)
   Genes: ABK1_RS12590

2. 3-deoxy-manno-octulosonate-8-phosphatase, EC 3.1.3.45
   H2O + 3-Deoxy-D-manno-octulosonate 8-phosphate => 3-Deoxy-D-manno-2-octulosonate + phosphate  (cytosol)
   Genes: ABK1_RS08690

3. 3-deoxy-manno-octulosonate cytidylyltransferase, EC 2.7.7.38
   CTP + 3-Deoxy-D-manno-2-octulosonate => CMP-3-deoxy-D-manno-octulosonate + Diphosphate  (cytosol)
   Genes: ABK1_RS10580

4. 3-deoxy-D-manno-octulosonic acid transferase, EC 2.4.99.13
   CMP-3-deoxy-D-manno-octulosonate + KDO-lipid IV(A) <=> CMP + H+ + KDO(2)-lipid IV(A)  (cytosol)

5. Endotoxin Synthesis (lauroyl transferase), EC 2.3.1.-
   Dodecanoyl-ACP (n-C12:0ACP) + KDO(2)-lipid IV(A) => acyl carrier protein + KDO(2)-lipid IV(A) with laurate  (cytosol)
   Genes: ABK1_RS08780 or ABK1_RS02480 or ABK1_RS14735

6. Endotoxin Synthesis (myristoyl transferase), EC 2.3.1.-
   KDO(2)-lipid IV(A) with laurate + Myristoyl-ACP (n-C14:0ACP) => acyl carrier protein + KDO(2)-lipid (A)  (cytosol)

7. heptosyltransferase I (LPS core synthesis), EC 2.4.1.-
   ADP-L-glycero-D-manno-heptose + KDO(2)-lipid (A) => ADP + H+ + heptosyl-kdo2-lipidA  (cytosol)

8. heptosyltransferase II (LPS core synthesis), EC 2.4.1.-
   ADP-L-glycero-D-manno-heptose + heptosyl-kdo2-lipidA => ADP + H+ + heptosyl-heptosyl-kdo2-lipidA  (cytosol)

9. LPS heptose kinase I (LPS core synthesis), EC 2.7.1.166
   ATP + heptosyl-heptosyl-kdo2-lipidA => ADP + H+ + phospho-heptosyl-heptosyl-kdo2-lipidA  (cytosol)

10. heptosyltransferase III (LPS core synthesis), EC 2.4.1.-
   ADP-L-glycero-D-manno-heptose + phospho-heptosyl-heptosyl-kdo2-lipidA => ADP + H+ + heptosyl-phospho-heptosyl-heptosyl-kdo2-lipidA  (cytosol)

11. LPS heptose kinase II (LPS core synthesis), EC 2.7.1.167
   ATP + heptosyl-phospho-heptosyl-heptosyl-kdo2-lipidA => ADP + H+ + phospho-heptosyl-phospho-heptosyl-heptosyl-kdo2-lipidA  (cytosol)

12. 3-deoxy-D-manno-octulosonic acid transferase III (LPS core biosynthesis), EC 2.4.99.12
   CMP-3-deoxy-D-manno-octulosonate + phospho-heptosyl-phospho-heptosyl-heptosyl-kdo2-lipidA => CMP + H+ + kdo-phospho-heptosyl-phospho-heptosyl-heptosyl-kdo2-lipidA  (cytosol)

13. rhamnosyltransferase I (LPS core biosynthesis), EC 2.4.1.-
   dTDP-L-rhamnose + kdo-phospho-heptosyl-phospho-heptosyl-heptosyl-kdo2-lipidA => dTDP + H+ + inner core oligosaccharide lipid A (E coli)  (cytosol)

14. glucosyltransferase I (LPS core synthesis), EC 2.4.1.-
   inner core oligosaccharide lipid A (E coli) + UDPglucose => glucosyl-inner core oligosaccharide lipid A + H+ + UDP  (cytosol)

15. galactosyltransferase I (LPS core synthesis), EC 2.4.1.-
   glucosyl-inner core oligosaccharide lipid A + UDPglucose => galactosyl-glucosyl-inner core oligosaccharide lipid A + H+ + UDP  (cytosol)

16. glucosyltransferase II (LPS core synthesis), EC 2.4.1.-
   galactosyl-glucosyl-inner core oligosaccharide lipid A + UDPglucose => glucosyl-galactosyl-glucosyl-inner core oligosaccharide lipid A + H+ + UDP  (cytosol)

17. glucosyltransferase III (LPS core synthesis), EC 2.4.1.-
   glucosyl-galactosyl-glucosyl-inner core oligosaccharide lipid A + UDPglucose => glucosyl-glucosyl-galactosyl-glucosyl-inner core oligosaccharide lipid A + H+ + UDP  (cytosol)

18. heptosyltransferase IV (LPS core synthesis), EC 2.4.1.56
   ADP-L-glycero-D-manno-heptose + glucosyl-glucosyl-galactosyl-glucosyl-inner core oligosaccharide lipid A => ADP + core oligosaccharide lipid A + H+  (cytosol)

19. 3-deoxy-D-manno-octulosonic acid transferase, EC 2.4.99.12
   CMP-3-deoxy-D-manno-octulosonate + 2,3,23-Tetrakis(beta-hydroxymyristoyl)-D-glucosaminyl-1,6-beta-D-glucosamine 1,4-bisphosphate => CMP + H+ + KDO-lipid IV(A)  (cytosol)

20. sedoheptulose 7-phosphate isomerase (reversible), EC 5.3.1.-
   Sedoheptulose 7-phosphate <=> D-Glycero-D-manno-heptose 7-phosphate  (cytosol)

21. D-glycero-D-manno-heptose 7-phosphate kinase, EC 2.7.1.167, 2.7.7.70
   ATP + D-Glycero-D-manno-heptose 7-phosphate => ADP + D-Glycero-D-manno-heptose 1,7-bisphosphate + H+  (cytosol)

22. D-glycero-D-manno-heptose 1,7-bisphosphate phosphatase, EC 3.1.3.82, 3.1.3.83
   D-Glycero-D-manno-heptose 1,7-bisphosphate + H2O => D-Glycero-D-manno-heptose 1-phosphate + phosphate  (cytosol)

23. D-glycero-D-manno-hepose 1-phosphate adenyltransferase, EC 2.7.1.167, 2.7.7.70
   ATP + D-Glycero-D-manno-heptose 1-phosphate + H+ => ADP-D-glycero-D-manno-heptose + Diphosphate  (cytosol)

24. ADP-D-glycero-D-manno-heptose epimerase, EC 5.1.3.20
   ADP-D-glycero-D-manno-heptose => ADP-L-glycero-D-manno-heptose  (cytosol)

25. dTDP-4-dehydrorhamnose reductase, reversible, EC 1.1.1.133
   dTDP-4-dehydro-6-deoxy-L-mannose(2-) + H+ + NADPH <=> dTDP-L-rhamnose + NADP+  (cytosol)

26. UDP-3-O-acetylglucosamine deacetylase, EC 3.5.1.108
   H2O + UDP-3-O-(3-hydroxytetradecanoyl)-N-acetylglucosamine => Acetate + UDP-3-O-(3-hydroxytetradecanoyl)-D-glucosamine  (cytosol)
   Genes: ABK1_RS18215

27. UDP-3-O-(3-hydroxymyristoyl)glucosamine acyltransferase, EC 2.3.1.191
   (R)-3-Hydroxytetradecanoyl-[acyl-carrier protein] + UDP-3-O-(3-hydroxytetradecanoyl)-D-glucosamine => acyl carrier protein + H+ + UDP-2,3-bis(3-hydroxytetradecanoyl)glucosamine  (cytosol)
   Genes: ABK1_RS12995

28. Lipid A disaccaride synthase, EC 2.4.1.182
   2,3-Bis(3-hydroxytetradecanoyl)-beta-D-glucosaminyl 1-phosphate + UDP-2,3-bis(3-hydroxytetradecanoyl)glucosamine => H+ + Lipid A Disaccharide + UDP  (cytosol)
   Genes: ABK1_RS11040

29. Tetraacyldisaccharide 4kinase, EC 2.7.1.130
   ATP + Lipid A Disaccharide => ADP + H+ + 2,3,23-Tetrakis(beta-hydroxymyristoyl)-D-glucosaminyl-1,6-beta-D-glucosamine 1,4-bisphosphate  (cytosol)
   Genes: ABK1_RS10575

30. UDP-sugar hydrolase, EC 3.6.1.45
   H2O + UDP-2,3-bis(3-hydroxytetradecanoyl)glucosamine => 2 H+ + 2,3-Bis(3-hydroxytetradecanoyl)-beta-D-glucosaminyl 1-phosphate + UMP  (cytosol)
   Genes: ABK1_RS07430

Subsystem: Lipopolysaccharide biosynthesis